Pathway: Metabolic pathways - Brucella abortus S19 (part 6 of 8)
KEGG pathway bmc01100
Organism: Brucella abortus S19 (Prokaryotes > Bacteria > Alphaproteobacteria > Brucella)
The steps and any description are KEGG's general ones. This genome's genes are matched to them by orthology.

[Further reactions]
* L-Tyrosine <=> 3-(4-Hydroxyphenyl)pyruvate. L-Tyrosine + 2-Oxoglutarate <=> 3-(4-Hydroxyphenyl)pyruvate + L-Glutamate (R00734, EC 2.6.1.1, 2.6.1.9). Catalysed by aspartate aminotransferase: BAbS19_I14120; histidinol-phosphate aminotransferase: BAbS19_I06160, BAbS19_I18660.
* Propanoyl-CoA <=> Propenoyl-CoA. Electron-transferring flavoprotein + Propanoyl-CoA <=> Reduced electron-transferring flavoprotein + Propenoyl-CoA (R04432, EC 1.3.8.1). Catalysed by butyryl-CoA dehydrogenase: BAbS19_II07330.
* 3-Oxopropanoate <=> Acetyl-CoA. 3-Oxopropanoate + CoA + NAD+ <=> Acetyl-CoA + CO2 + NADH + H+ (R00705, EC 1.2.1.18, 1.2.1.27). Catalysed by malonate-semialdehyde dehydrogenase (acetylating) / methylmalonate-semialdehyde dehydrogenase: BAbS19_I17200.
* 3-Oxopropanoate <=> Acetyl-CoA. 3-Oxopropanoate + CoA + NADP+ <=> Acetyl-CoA + CO2 + NADPH + H+ (R00706, EC 1.2.1.18). Catalysed by malonate-semialdehyde dehydrogenase (acetylating) / methylmalonate-semialdehyde dehydrogenase: BAbS19_I17200.
* 2-Hydroxy-5-carboxymethylmuconate semialdehyde <=> 5-Carboxymethyl-2-hydroxymuconate. 2-Hydroxy-5-carboxymethylmuconate semialdehyde + NAD+ + H2O <=> 5-Carboxymethyl-2-hydroxymuconate + NADH + H+ (R04418, EC 1.2.1.60). Catalysed by 5-carboxymethyl-2-hydroxymuconic-semialdehyde dehydrogenase: BAbS19_II10440.
* 5-Carboxymethyl-2-hydroxymuconate <=> 5-Carboxy-2-oxohept-3-enedioate (R04379, EC 5.3.3.10). Catalysed by 5-carboxymethyl-2-hydroxymuconate isomerase: BAbS19_II10450.
* D-Galacturonate <=> D-Tagaturonate (R01983, EC 5.3.1.12). Catalysed by glucuronate isomerase: BAbS19_II03990, BAbS19_II04000.
* Acetoacetate <=> (R)-3-Hydroxybutanoate. (R)-3-Hydroxybutanoate + NAD+ <=> Acetoacetate + NADH + H+ (R01361, EC 1.1.1.30). Catalysed by 3-hydroxybutyrate dehydrogenase: BAbS19_I16720.
* 1-Dephospho-KDO2-lipid A <=> 1-PEtN-KDO2-lipid A. Phosphatidylethanolamine + 1-Dephospho-KDO2-lipid A <=> Diacylglycerol + 1-PEtN-KDO2-lipid A (R12202, EC 2.7.8.43). Catalysed by lipid A ethanolaminephosphotransferase: BAbS19_I18270, BAbS19_I18280.
* 3-Aminopropanal <=> beta-Alanine. 3-Aminopropanal + NAD+ + H2O <=> beta-Alanine + NADH + H+ (R00904, EC 1.2.1.3). Catalysed by aldehyde dehydrogenase (NAD+): BAbS19_II05330, BAbS19_II09050.
* 8-Amino-7-(carboxyamino)nonanoate <=> Dethiobiotin. 8-Amino-7-(carboxyamino)nonanoate + ATP <=> Dethiobiotin + ADP + Orthophosphate (R12934, EC 6.3.3.3). Catalysed by dethiobiotin synthetase: BAbS19_II06940.
* UDP-2-acetamido-2-deoxy-alpha-D-ribo-hex-3-uluronate <=> UDP-2-acetamido-3-amino-2,3-dideoxy-alpha-D-glucuronate. UDP-2-acetamido-2-deoxy-alpha-D-ribo-hex-3-uluronate + L-Glutamate <=> UDP-2-acetamido-3-amino-2,3-dideoxy-alpha-D-glucuronate + 2-Oxoglutarate (R10141, EC 2.6.1.98). Catalysed by UDP-2-acetamido-2-deoxy-ribo-hexuluronate aminotransferase: BAbS19_I15120.
* 1D-myo-Inositol 3-phosphate <=> myo-Inositol. 1D-myo-Inositol 3-phosphate + H2O <=> myo-Inositol + Orthophosphate (R01187, EC 3.1.3.25). Catalysed by myo-inositol-1(or 4)-monophosphatase: BAbS19_I16100, BAbS19_II01960, BAbS19_II04920.
* Agmatine <=> Putrescine. Agmatine + H2O <=> Putrescine + Urea (R01157, EC 3.5.3.11). Catalysed by agmatinase: BAbS19_I07570, BAbS19_I18360.
* N4-Acetylaminobutanal <=> 4-Acetamidobutanoate. N4-Acetylaminobutanal + NAD+ + H2O <=> 4-Acetamidobutanoate + NADH + H+ (R05050, EC 1.2.1.3). Catalysed by aldehyde dehydrogenase (NAD+): BAbS19_II05330, BAbS19_II09050.
* 6-Phospho-D-gluconate <=> 2-Dehydro-3-deoxy-6-phospho-D-gluconate. 6-Phospho-D-gluconate <=> 2-Dehydro-3-deoxy-6-phospho-D-gluconate + H2O (R02036, EC 4.2.1.12). Catalysed by phosphogluconate dehydratase: BAbS19_II04330.
* 2-Oxo-2,3-dihydrofuran-5-acetate <=> 3-Oxoadipate. 2-Oxo-2,3-dihydrofuran-5-acetate + H2O <=> 3-Oxoadipate (R02991, EC 3.1.1.24). Catalysed by 3-oxoadipate enol-lactonase: BAbS19_II05600.
* 1-Acyl-sn-glycerol 3-phosphate <=> Phosphatidate. Phosphatidate + CoA <=> 1-Acyl-sn-glycerol 3-phosphate + Acyl-CoA (R02241, EC 2.3.1.51). Catalysed by 1-acyl-sn-glycerol-3-phosphate acyltransferase: BAbS19_I18720.
* (S)-1-Pyrroline-5-carboxylate <=> L-Proline. L-Proline + NAD+ <=> (S)-1-Pyrroline-5-carboxylate + NADH + H+ (R01248, EC 1.5.1.2). Catalysed by pyrroline-5-carboxylate reductase: BAbS19_II04310.
* 3-(Methylthio)propanoyl-CoA <=> 3-(Methylthio)acryloyl-CoA. 3-(Methylthio)propanoyl-CoA + Acceptor <=> 3-(Methylthio)acryloyl-CoA + Reduced acceptor (R11130, EC 1.3.99.41). Catalysed by 3-(methylsulfanyl)propanoyl-CoA dehydrogenase: BAbS19_I04050, BAbS19_II04170.
* Prephenate <=> 3-(4-Hydroxyphenyl)pyruvate. Prephenate + NAD+ <=> 3-(4-Hydroxyphenyl)pyruvate + CO2 + NADH + H+ (R01728, EC 1.3.1.12). Catalysed by cyclohexadieny/prephenate dehydrogenase: BAbS19_I18670.
* L-Arogenate <=> L-Tyrosine. L-Arogenate + NAD+ <=> L-Tyrosine + CO2 + NADH + H+ (R00732, EC 1.3.1.43). Catalysed by cyclohexadieny/prephenate dehydrogenase: BAbS19_I18670.
* L-Arogenate <=> L-Phenylalanine. L-Arogenate <=> L-Phenylalanine + H2O + CO2 (R00691, EC 4.2.1.51). Catalysed by prephenate dehydratase: BAbS19_I00330.
* GDP-4-amino-4,6-dideoxy-alpha-D-mannose <=> GDP-N-formyl-alpha-D-perosamine. 10-Formyltetrahydrofolate + GDP-4-amino-4,6-dideoxy-alpha-D-mannose <=> Tetrahydrofolate + GDP-N-formyl-alpha-D-perosamine (R12790, EC 2.1.2.14). Catalysed by GDP-perosamine N-formyltransferase: BAbS19_I05060.
* Nitrate <=> Nitrite. Nitrate + Hydroquinone <=> Nitrite + Quinone + H2O (R09497, EC 1.7.5.1). Catalysed by nitrate reductase / nitrite oxidoreductase, alpha subunit: BAbS19_II08330; nitrate reductase / nitrite oxidoreductase, beta subunit: BAbS19_II08340; nitrate reductase gamma subunit: BAbS19_II08360.
* D-Glucose 1-phosphate <=> D-Glucose 6-phosphate (R08639, EC 5.4.2.2). Catalysed by phosphoglucomutase: BAbS19_I00530.
* Thiosulfate <=> Tetrathionate. 2 Thiosulfate + 2 Ferricytochrome c <=> Tetrathionate + 2 Ferrocytochrome c (R00029, EC 1.8.2.2). Catalysed by thiosulfate dehydrogenase: BAbS19_II07870.
* Hexadecanoic acid <=> Palmitoyl-CoA. ATP + Hexadecanoic acid + CoA <=> AMP + Palmitoyl-CoA + Diphosphate (R01280, EC 6.2.1.3). Catalysed by long-chain-fatty-acid---CoA ligase: BAbS19_I02900.
* Ubiquinone + NADH + H+ => Ubiquinol + NAD+. Ubiquinone + NADH + H+ + 4 H+ <=> Ubiquinol + NAD+ + 4 H+ (R11945, EC 7.1.1.2). Catalysed by NADH-quinone oxidoreductase subunit A: BAbS19_I07660; NADH-quinone oxidoreductase subunit B: BAbS19_I07670; NADH-quinone oxidoreductase subunit C: BAbS19_I07680; NADH-quinone oxidoreductase subunit D: BAbS19_I07690; NADH-quinone oxidoreductase subunit E: BAbS19_I07700; NADH-quinone oxidoreductase subunit F: BAbS19_I07710; NADH-quinone oxidoreductase subunit G: BAbS19_I07720; NADH-quinone oxidoreductase subunit H: BAbS19_I07730; NADH-quinone oxidoreductase subunit I: BAbS19_I07740; NADH-quinone oxidoreductase subunit J: BAbS19_I07750; NADH-quinone oxidoreductase subunit K: BAbS19_I07760; NADH-quinone oxidoreductase subunit L: BAbS19_I07770; NADH-quinone oxidoreductase subunit M: BAbS19_I07780; NADH-quinone oxidoreductase subunit N: BAbS19_I07790.
* D-Ribose 5-phosphate <=> 5-Phospho-alpha-D-ribose 1-diphosphate. ATP + D-Ribose 5-phosphate <=> AMP + 5-Phospho-alpha-D-ribose 1-diphosphate (R01049, EC 2.7.6.1). Catalysed by ribose-phosphate pyrophosphokinase: BAbS19_I14480.
* 2-Oxoadipate <=> Glutaryl-CoA. 2-Oxoadipate + CoA + NAD+ <=> Glutaryl-CoA + CO2 + NADH + H+ (R01933, EC 1.2.1.-). Catalysed by dihydrolipoyl dehydrogenase: BAbS19_I10670, BAbS19_I17990, BAbS19_II06640; 2-oxoglutarate dehydrogenase E2 component (dihydrolipoamide succinyltransferase): BAbS19_I18030.
* Malonyl-[acyl-carrier protein] + Hexadecanoyl-[acp] <=> 3-Oxostearoyl-[acp]. Hexadecanoyl-[acp] + Malonyl-[acyl-carrier protein] <=> 3-Oxostearoyl-[acp] + Acyl-carrier protein + CO2 (R07762, EC 2.3.1.179, 2.3.1.41). Catalysed by 3-oxoacyl-[acyl-carrier-protein] synthase I: BAbS19_I20340; 3-oxoacyl-[acyl-carrier-protein] synthase II: BAbS19_I04490, BAbS19_I08130, BAbS19_I08140.
* 3-Oxostearoyl-[acp] <=> (3R)-3-Hydroxyoctadecanoyl-[acyl-carrier protein]. 3-Oxostearoyl-[acp] + NADPH + H+ <=> (3R)-3-Hydroxyoctadecanoyl-[acyl-carrier protein] + NADP+ (R07763, EC 1.1.1.100). Catalysed by 3-oxoacyl-[acyl-carrier protein] reductase: BAbS19_I04470, BAbS19_II00280, BAbS19_II04360, BAbS19_II07650, BAbS19_II09040.
* (3R)-3-Hydroxyoctadecanoyl-[acyl-carrier protein] <=> (2E)-Octadecenoyl-[acp]. (3R)-3-Hydroxyoctadecanoyl-[acyl-carrier protein] <=> (2E)-Octadecenoyl-[acp] + H2O (R07764, EC 2.3.1.-, 4.2.1.-). Catalysed by 3-hydroxyacyl-[acyl-carrier-protein] dehydratase: BAbS19_I10920.
* (2E)-Octadecenoyl-[acp] <=> Octadecanoyl-[acyl-carrier protein]. (2E)-Octadecenoyl-[acp] + NADH + H+ <=> Octadecanoyl-[acyl-carrier protein] + NAD+ (R07765, EC 1.3.1.9). Catalysed by enoyl-[acyl-carrier protein] reductase I: BAbS19_I04130, BAbS19_I20330.
* Retinol <=> Retinal. Retinol + NAD+ <=> Retinal + NADH + H+ (R02124, EC 1.1.1.1). Catalysed by alcohol dehydrogenase: BAbS19_II04760; S-(hydroxymethyl)glutathione dehydrogenase / alcohol dehydrogenase: BAbS19_I01220; alcohol dehydrogenase, propanol-preferring: BAbS19_I01920.
* CoA <=> Acyl-carrier protein. CoA + Apo-[acyl-carrier protein] <=> Adenosine 3',5'-bisphosphate + Acyl-carrier protein (R01625, EC 2.7.8.7). Catalysed by holo-[acyl-carrier protein] synthase: BAbS19_I06360.
* Pantetheine 4'-phosphate <=> Dephospho-CoA. Dephospho-CoA + H2O <=> Pantetheine 4'-phosphate + AMP (R03036, EC 3.6.1.9). Catalysed by nucleoside triphosphate diphosphatase: BAbS19_I10100.
* Acetoacetyl-CoA <=> Acetoacetate. ATP + Acetoacetate + CoA <=> AMP + Diphosphate + Acetoacetyl-CoA (R01357, EC 6.2.1.16). Catalysed by acetoacetyl-CoA synthetase: BAbS19_I00180.
* Acetoacetyl-CoA <=> (S)-3-Hydroxybutanoyl-CoA. (S)-3-Hydroxybutanoyl-CoA + NADP+ <=> Acetoacetyl-CoA + NADPH + H+ (R01976, EC 1.1.1.157). Catalysed by 3-hydroxybutyryl-CoA dehydrogenase: BAbS19_I18480, BAbS19_II02060, BAbS19_II09730.
* (S)-3-Hydroxybutanoyl-CoA <=> (R)-3-Hydroxybutanoyl-CoA (R03276, EC 5.1.2.3). Catalysed by 3-hydroxyacyl-CoA dehydrogenase / enoyl-CoA hydratase / 3-hydroxybutyryl-CoA epimerase: BAbS19_II04190.
* 3-Oxopropanoate <=> beta-Alanine. L-Alanine + 3-Oxopropanoate <=> Pyruvate + beta-Alanine (R00907, EC 2.6.1.18). Catalysed by beta-alanine--pyruvate transaminase: BAbS19_II02930.
* Propanoyl-CoA <=> Enzyme N6-(S-propyldihydrolipoyl)lysine. Propanoyl-CoA + Enzyme N6-(dihydrolipoyl)lysine <=> CoA + Enzyme N6-(S-propyldihydrolipoyl)lysine (R10998, EC 2.3.1.168). Catalysed by 2-oxoisovalerate dehydrogenase E2 component (dihydrolipoyl transacylase): BAbS19_II06650.
* Fumarate <=> L-Aspartate. L-Aspartate <=> Fumarate + Ammonia (R00490, EC 4.3.1.1). Catalysed by aspartate ammonia-lyase: BAbS19_I18370.
* L-Glutamate <=> L-Glutamine. L-Glutamine + H2O <=> L-Glutamate + Ammonia (R00256, EC 3.5.1.2, 6.3.5.5). Catalysed by glutaminase: BAbS19_II07970; carbamoyl-phosphate synthase large subunit: BAbS19_I14070; carbamoyl-phosphate synthase small subunit: BAbS19_I14030; phosphoribosylformylglycinamidine synthase subunit PurQ / glutaminase: BAbS19_I08020.
* L-Glutamate <=> D-Glutamate (R00260, EC 5.1.1.3). Catalysed by glutamate racemase: BAbS19_I11330.
* 2-Oxoglutarate <=> L-Glutamate. 2 L-Glutamate + NADP+ <=> L-Glutamine + 2-Oxoglutarate + NADPH + H+ (R00114, EC 1.4.1.13). Catalysed by glutamate synthase (NADPH) large chain: BAbS19_II00470; glutamate synthase (NADPH) small chain: BAbS19_II00480.
* L-Glutamate <=> (S)-1-Pyrroline-5-carboxylate. (S)-1-Pyrroline-5-carboxylate + NAD+ + 2 H2O <=> L-Glutamate + NADH + H+ (R00707, EC 1.2.1.88). Catalysed by RHH-type transcriptional regulator, proline utilization regulon repressor / proline dehydrogenase / delta 1-pyrroline-5-carboxylate dehydrogenase: BAbS19_II04880.
* 2-Oxoglutarate <=> L-Glutamate. L-Glutamate + NAD+ + H2O <=> 2-Oxoglutarate + Ammonia + NADH + H+ (R00243, EC 1.4.1.2). Catalysed by glutamate dehydrogenase: BAbS19_I17080.
* Glyoxylate <=> Glycolate. Glycolate + NADP+ <=> Glyoxylate + NADPH + H+ (R00465, EC 1.1.1.79). Catalysed by glyoxylate/hydroxypyruvate reductase: BAbS19_I00050.
* (4R)-4-Hydroxy-2-oxoglutarate <=> L-erythro-4-Hydroxyglutamate. L-erythro-4-Hydroxyglutamate + 2-Oxoglutarate <=> (4R)-4-Hydroxy-2-oxoglutarate + L-Glutamate (R05052, EC 2.6.1.1). Catalysed by aspartate aminotransferase: BAbS19_I14120.
* L-erythro-4-Hydroxyglutamate <=> L-1-Pyrroline-3-hydroxy-5-carboxylate. L-1-Pyrroline-3-hydroxy-5-carboxylate + NAD+ + 2 H2O <=> L-erythro-4-Hydroxyglutamate + NADH + H+ (R04444, EC 1.2.1.88). Catalysed by RHH-type transcriptional regulator, proline utilization regulon repressor / proline dehydrogenase / delta 1-pyrroline-5-carboxylate dehydrogenase: BAbS19_II04880.
* L-erythro-4-Hydroxyglutamate <=> L-1-Pyrroline-3-hydroxy-5-carboxylate. L-1-Pyrroline-3-hydroxy-5-carboxylate + NADP+ + 2 H2O <=> L-erythro-4-Hydroxyglutamate + NADPH + H+ (R04445, EC 1.2.1.88). Catalysed by RHH-type transcriptional regulator, proline utilization regulon repressor / proline dehydrogenase / delta 1-pyrroline-5-carboxylate dehydrogenase: BAbS19_II04880.
* L-erythro-4-Hydroxyglutamate <=> L-4-Hydroxyglutamate semialdehyde. L-erythro-4-Hydroxyglutamate + NADH + H+ <=> L-4-Hydroxyglutamate semialdehyde + NAD+ + H2O (R05051, EC 1.2.1.88). Catalysed by RHH-type transcriptional regulator, proline utilization regulon repressor / proline dehydrogenase / delta 1-pyrroline-5-carboxylate dehydrogenase: BAbS19_II04880.
* (4R)-4-Hydroxy-2-oxoglutarate <=> L-erythro-4-Hydroxyglutamate. D-Aspartate + (4R)-4-Hydroxy-2-oxoglutarate <=> Oxaloacetate + L-erythro-4-Hydroxyglutamate (R05053, EC 2.6.1.21). Catalysed by D-alanine transaminase: BAbS19_II02850.
* Glyoxylate <=> Glycolate. Glycolate + Acceptor <=> Glyoxylate + Reduced acceptor (R00476, EC 1.1.99.14). Catalysed by glycolate dehydrogenase FAD-linked subunit: BAbS19_II01650; glycolate dehydrogenase FAD-binding subunit: BAbS19_II01660; glycolate dehydrogenase iron-sulfur subunit: BAbS19_II01670.
* Pyridoxine <=> Pyridoxine phosphate. ATP + Pyridoxine <=> ADP + Pyridoxine phosphate (R01909, EC 2.7.1.35). Catalysed by pyridoxine kinase: BAbS19_I17180.
* Glycine <=> L-Threonine. L-Threonine <=> Glycine + Acetaldehyde (R00751, EC 4.1.2.48). Catalysed by threonine aldolase: BAbS19_II00460.
* Pyruvate <=> (S)-Lactate. (S)-Lactate + 2 Ferricytochrome c <=> Pyruvate + 2 Ferrocytochrome c + 2 H+ (R00196, EC 1.1.2.3). Catalysed by L-lactate dehydrogenase (cytochrome): BAbS19_II02990.
* Acetate <=> Acetyl adenylate. ATP + Acetate <=> Diphosphate + Acetyl adenylate (R00316, EC 6.2.1.1). Catalysed by acetyl-CoA synthetase: BAbS19_I17000, BAbS19_II07300.
* Acetyl adenylate <=> Acetyl-CoA. Acetyl adenylate + CoA <=> AMP + Acetyl-CoA (R00236, EC 6.2.1.1). Catalysed by acetyl-CoA synthetase: BAbS19_I17000, BAbS19_II07300.
* Acetaldehyde <=> Acetate. Acetaldehyde + NAD+ + H2O <=> Acetate + NADH + H+ (R00710, EC 1.2.1.3). Catalysed by aldehyde dehydrogenase (NAD+): BAbS19_II05330, BAbS19_II09050.
* alpha-D-Ribose 1-methylphosphonate 5-triphosphate <=> alpha-D-Ribose 1-methylphosphonate 5-phosphate. alpha-D-Ribose 1-methylphosphonate 5-triphosphate + H2O <=> alpha-D-Ribose 1-methylphosphonate 5-phosphate + Diphosphate (R10186, EC 3.6.1.63). Catalysed by alpha-D-ribose 1-methylphosphonate 5-triphosphate diphosphatase: BAbS19_I08200.
* alpha-D-Ribose 1,2-cyclic phosphate 5-phosphate <=> D-Ribose 1,5-bisphosphate. alpha-D-Ribose 1,2-cyclic phosphate 5-phosphate + H2O <=> D-Ribose 1,5-bisphosphate (R10205, EC 3.1.4.55). Catalysed by phosphoribosyl 1,2-cyclic phosphate phosphodiesterase: BAbS19_I09420.
* D-Ribose 1,5-bisphosphate <=> 5-Phospho-alpha-D-ribose 1-diphosphate. D-Ribose 1,5-bisphosphate + ATP <=> 5-Phospho-alpha-D-ribose 1-diphosphate + ADP (R06836, EC 2.7.4.23). Catalysed by ribose 1,5-bisphosphokinase: BAbS19_I10420.
* (S)-Lactate <=> Lactoyl-CoA. Lactoyl-CoA + Propanoate <=> (S)-Lactate + Propanoyl-CoA (R01449, EC 2.8.3.1). Catalysed by propionate CoA-transferase: BAbS19_I19180.
* Pyruvate <=> (R)-Lactate. (R)-Lactate + 2 Ferricytochrome c <=> Pyruvate + 2 Ferrocytochrome c + 2 H+ (R00197, EC 1.1.2.4). Catalysed by D-lactate dehydrogenase (cytochrome): BAbS19_I13360.
* Pyruvate <=> Acetyl-CoA. Pyruvate + CoA + NAD+ <=> Acetyl-CoA + CO2 + NADH + H+ (R00209, EC 1.2.1.104). Catalysed by pyruvate dehydrogenase E1 component subunit alpha: BAbS19_I10700; pyruvate dehydrogenase E1 component subunit beta: BAbS19_I10690; dihydrolipoyl dehydrogenase: BAbS19_I10670, BAbS19_I17990, BAbS19_II06640; pyruvate dehydrogenase E2 component (dihydrolipoyllysine-residue acetyltransferase): BAbS19_I10680, BAbS19_II00310.
* Pyruvate <=> L-Cysteine. L-Cysteine + H2O <=> Hydrogen sulfide + Pyruvate + Ammonia (R00782, EC 4.4.1.13). Catalysed by cysteine-S-conjugate beta-lyase: BAbS19_I07110.
* L-Cystine <=> Thiocysteine. L-Cystine + H2O <=> Pyruvate + Ammonia + Thiocysteine (R02408, EC 4.4.1.13). Catalysed by cysteine-S-conjugate beta-lyase: BAbS19_I07110.
* L-Cysteate <=> 3-Sulfopyruvate. L-Cysteate + 2-Oxoglutarate <=> 3-Sulfopyruvate + L-Glutamate (R02433, EC 2.6.1.1). Catalysed by aspartate aminotransferase: BAbS19_I14120.
* Pyruvate <=> D-Alanine. D-Alanine + 2-Oxoglutarate <=> Pyruvate + D-Glutamate (R01148, EC 2.6.1.21). Catalysed by D-alanine transaminase: BAbS19_II02850.
* D-Alanine <=> D-Alanyl-D-alanine. ATP + 2 D-Alanine <=> ADP + Orthophosphate + D-Alanyl-D-alanine (R01150, EC 6.3.2.4). Catalysed by D-alanine-D-alanine ligase: BAbS19_I12040, BAbS19_I13530.
* Pyruvate <=> D-Alanine. D-Amino acid + Pyruvate <=> 2-Oxo acid + D-Alanine (R01344, EC 2.6.1.21). Catalysed by D-alanine transaminase: BAbS19_II02850.
* Pyruvate <=> Mercaptopyruvate. Mercaptopyruvate + Thioredoxin <=> Hydrogen sulfide + Pyruvate + Thioredoxin disulfide (R03105, EC 2.8.1.2). Catalysed by thiosulfate/3-mercaptopyruvate sulfurtransferase: BAbS19_I09970.
* 3-Sulfinylpyruvate <=> 3-Sulfino-L-alanine. 3-Sulfino-L-alanine + 2-Oxoglutarate <=> 3-Sulfinylpyruvate + L-Glutamate (R02619, EC 2.6.1.1). Catalysed by aspartate aminotransferase: BAbS19_I14120.
* L-Cysteine + [Enzyme]-cysteine <=> [Enzyme]-S-sulfanylcysteine. [Enzyme]-cysteine + L-Cysteine <=> [Enzyme]-S-sulfanylcysteine + L-Alanine (R07460, EC 2.8.1.7). Catalysed by cysteine desulfurase: BAbS19_I08860.
* 3-Sulfino-L-alanine <=> Hypotaurine. 3-Sulfino-L-alanine <=> Hypotaurine + CO2 (R02466, EC 4.1.1.15). Catalysed by glutamate decarboxylase: BAbS19_II07990, BAbS19_II08000.
* Taurine <=> L-Cysteate. L-Cysteate <=> Taurine + CO2 (R01682, EC 4.1.1.15). Catalysed by glutamate decarboxylase: BAbS19_II07990, BAbS19_II08000.
* Mercaptopyruvate <=> L-Cysteine. L-Cysteine + 2-Oxoglutarate <=> Mercaptopyruvate + Glutamate (R00896, EC 2.6.1.1). Catalysed by aspartate aminotransferase: BAbS19_I14120.
* Phosphoenolpyruvate <=> Pyruvate. Nucleoside triphosphate + Pyruvate <=> NDP + Phosphoenolpyruvate (R02320, EC 2.7.1.40). Catalysed by pyruvate kinase: BAbS19_I16460.
* Glyoxylate <=> Glycolate. Glycolate + NAD+ <=> Glyoxylate + NADH + H+ (R00717, EC 1.1.1.26). Catalysed by glyoxylate reductase: BAbS19_I20390.
* 2-Oxoglutarate <=> Succinyl-CoA. 2-Oxoglutarate + CoA + NAD+ <=> Succinyl-CoA + CO2 + NADH + H+ (R08549, EC 1.2.1.105). Catalysed by 2-oxoglutarate dehydrogenase E1 component: BAbS19_I18040; dihydrolipoyl dehydrogenase: BAbS19_I10670, BAbS19_I17990, BAbS19_II06640; 2-oxoglutarate dehydrogenase E2 component (dihydrolipoamide succinyltransferase): BAbS19_I18030.
* D-Glutamate <=> D-Glutamine. D-Glutamine + H2O <=> D-Glutamate + Ammonia (R01579, EC 3.5.1.2). Catalysed by glutaminase: BAbS19_II07970; phosphoribosylformylglycinamidine synthase subunit PurQ / glutaminase: BAbS19_I08020.
* (3S)-Citramalyl-CoA <=> (S)-2-Methylmalate. Succinyl-CoA + (S)-2-Methylmalate <=> Succinate + (3S)-Citramalyl-CoA (R03154, EC 2.8.3.22). Catalysed by itaconate CoA-transferase: BAbS19_II01540.
* Succinate semialdehyde <=> 2,4-Dihydroxyhept-2-enedioate. Succinate semialdehyde + Pyruvate <=> 2,4-Dihydroxyhept-2-enedioate (R01647, EC 4.1.2.52). Catalysed by 4-hydroxy-2-oxoheptanedioate aldolase: BAbS19_I08060, BAbS19_II10390.
* 2-Hydroxy-6-oxoocta-2,4,7-trienoate <=> 3-Vinylcatechol. 3-Vinylcatechol + Oxygen <=> 2-Hydroxy-6-oxoocta-2,4,7-trienoate (R05404, EC 1.13.11.2). Catalysed by catechol 2,3-dioxygenase: BAbS19_I08080.
* 2-Methylpropanoyl-CoA <=> 2-Methylprop-2-enoyl-CoA. 2-Methylpropanoyl-CoA + Acceptor <=> 2-Methylprop-2-enoyl-CoA + Reduced acceptor (R02661, EC 1.3.8.1, 1.3.8.7). Catalysed by butyryl-CoA dehydrogenase: BAbS19_II07330; acyl-CoA dehydrogenase: BAbS19_II04140.
* 2-Methylprop-2-enoyl-CoA <=> (S)-3-Hydroxyisobutyryl-CoA. 2-Methylprop-2-enoyl-CoA + H2O <=> (S)-3-Hydroxyisobutyryl-CoA (R04224, EC 4.2.1.17). Catalysed by enoyl-CoA hydratase: BAbS19_I20460, BAbS19_II09740; 3-hydroxyacyl-CoA dehydrogenase / enoyl-CoA hydratase / 3-hydroxybutyryl-CoA epimerase: BAbS19_II04190.
* (S)-3-Hydroxyisobutyrate <=> (S)-Methylmalonate semialdehyde. (S)-3-Hydroxyisobutyrate + NAD+ <=> (S)-Methylmalonate semialdehyde + NADH + H+ (R05066, EC 1.1.1.31). Catalysed by 3-hydroxyisobutyrate dehydrogenase: BAbS19_I12460.
* (S)-Methylmalonate semialdehyde <=> Propanoyl-CoA. (S)-Methylmalonate semialdehyde + CoA + NAD+ <=> Propanoyl-CoA + CO2 + NADH + H+ (R00935, EC 1.2.1.27). Catalysed by malonate-semialdehyde dehydrogenase (acetylating) / methylmalonate-semialdehyde dehydrogenase: BAbS19_I17200.
* (S)-Methylmalonate semialdehyde <=> Methylmalonate. (S)-Methylmalonate semialdehyde + NAD+ + H2O <=> Methylmalonate + NADH + H+ (R03869, EC 1.2.1.3). Catalysed by aldehyde dehydrogenase (NAD+): BAbS19_II05330, BAbS19_II09050.
* (S)-Methylmalonate semialdehyde <=> L-3-Aminoisobutanoate. L-Alanine + (S)-Methylmalonate semialdehyde <=> Pyruvate + L-3-Aminoisobutanoate (R04187, EC 2.6.1.18). Catalysed by beta-alanine--pyruvate transaminase: BAbS19_II02930.
* 2-Methylpropanoyl-CoA <=> [Dihydrolipoyllysine-residue (2-methylpropanoyl)transferase] S-(2-methylpropanoyl)dihydrolipoyllysine. 2-Methylpropanoyl-CoA + Enzyme N6-(dihydrolipoyl)lysine <=> CoA + [Dihydrolipoyllysine-residue (2-methylpropanoyl)transferase] S-(2-methylpropanoyl)dihydrolipoyllysine (R02662, EC 2.3.1.168). Catalysed by 2-oxoisovalerate dehydrogenase E2 component (dihydrolipoyl transacylase): BAbS19_II06650.
* D-Phenylalanine <=> Phenylpyruvate. D-Phenylalanine + H2O + Quinone <=> Phenylpyruvate + Ammonia + Hydroquinone (R01374, EC 1.4.5.1). Catalysed by D-amino-acid dehydrogenase: BAbS19_II02950.
* D-Phenylalanine <=> Phenylpyruvate. D-Phenylalanine + 2-Oxoglutarate <=> Phenylpyruvate + D-Glutamate (R01582, EC 2.6.1.21). Catalysed by D-alanine transaminase: BAbS19_II02850.
* 2-Phenylacetamide <=> Phenylacetic acid. 2-Phenylacetamide + H2O <=> Phenylacetic acid + Ammonia (R02540, EC 3.5.1.4). Catalysed by amidase: BAbS19_II00900, BAbS19_II09890.
* 3-Fumarylpyruvate <=> Fumarate + Pyruvate. 3-Fumarylpyruvate + H2O <=> Fumarate + Pyruvate (R01085, EC 3.7.1.20). Catalysed by fumarylpyruvate hydrolase: BAbS19_I00570.
* Itaconate <=> Itaconyl-CoA. ATP + Itaconate + CoA <=> ADP + Orthophosphate + Itaconyl-CoA (R02404, EC 6.2.1.5). Catalysed by succinyl-CoA synthetase alpha subunit: BAbS19_I18060; succinyl-CoA synthetase beta subunit: BAbS19_I18070.
* Itaconate <=> Itaconyl-CoA. Succinyl-CoA + Itaconate <=> Succinate + Itaconyl-CoA (R02407, EC 2.8.3.-). Catalysed by itaconate CoA-transferase: BAbS19_II01540.
* Glycerone phosphate <=> Methylglyoxal. Glycerone phosphate <=> Methylglyoxal + Orthophosphate (R01016, EC 4.2.3.3). Catalysed by methylglyoxal synthase: BAbS19_II09350.
* 2-Deoxy-5-keto-D-gluconic acid 6-phosphate <=> 2-Deoxy-5-keto-D-gluconic acid. 2-Deoxy-5-keto-D-gluconic acid + ATP <=> 2-Deoxy-5-keto-D-gluconic acid 6-phosphate + ADP (R05661, EC 2.7.1.92). Catalysed by 5-dehydro-2-deoxygluconokinase: BAbS19_II04960.
* D-Ribulose 5-phosphate <=> D-Ribulose. ATP + D-Ribulose <=> ADP + D-Ribulose 5-phosphate (R01526, EC 2.7.1.47). Catalysed by D-ribulokinase: BAbS19_II08630.
* D-Ribulose <=> Ribitol. Ribitol + NAD+ <=> D-Ribulose + NADH + H+ (R01895, EC 1.1.1.56). Catalysed by ribitol 2-dehydrogenase: BAbS19_II08640.
* GTP <=> GMP. GTP + H2O <=> GMP + Diphosphate (R00426, EC 3.6.1.9). Catalysed by nucleoside triphosphate diphosphatase: BAbS19_I10100.
* GTP <=> Guanosine 3'-diphosphate 5'-triphosphate. ATP + GTP <=> AMP + Guanosine 3'-diphosphate 5'-triphosphate (R00429, EC 2.7.6.5). Catalysed by GTP diphosphokinase / guanosine-3',5'-bis(diphosphate) 3'-diphosphatase: BAbS19_I06290.
* Guanosine 3'-diphosphate 5'-triphosphate <=> Guanosine 3',5'-bis(diphosphate). Guanosine 3'-diphosphate 5'-triphosphate + H2O <=> Guanosine 3',5'-bis(diphosphate) + Orthophosphate (R03409, EC 3.6.1.11, 3.6.1.40). Catalysed by exopolyphosphatase / guanosine-5'-triphosphate,3'-diphosphate pyrophosphatase: BAbS19_I07220, BAbS19_II05230.
* Guanosine 3',5'-bis(diphosphate) <=> GDP. Guanosine 3',5'-bis(diphosphate) + H2O <=> GDP + Diphosphate (R00336, EC 3.1.7.2). Catalysed by GTP diphosphokinase / guanosine-3',5'-bis(diphosphate) 3'-diphosphatase: BAbS19_I06290.
* GDP <=> GTP. GTP + Pyruvate <=> GDP + Phosphoenolpyruvate (R00430, EC 2.7.1.40). Catalysed by pyruvate kinase: BAbS19_I16460.
* Guanine <=> GMP. GMP + Diphosphate <=> Guanine + 5-Phospho-alpha-D-ribose 1-diphosphate (R01229, EC 2.4.2.22, 2.4.2.8). Catalysed by hypoxanthine phosphoribosyltransferase: BAbS19_I18640; xanthine phosphoribosyltransferase: BAbS19_I09880.
* Xanthine <=> Xanthosine 5'-phosphate. Xanthosine 5'-phosphate + Diphosphate <=> Xanthine + 5-Phospho-alpha-D-ribose 1-diphosphate (R02142, EC 2.4.2.22, 2.4.2.8). Catalysed by hypoxanthine phosphoribosyltransferase: BAbS19_I18640; xanthine phosphoribosyltransferase: BAbS19_I09880.
* Xanthosine 5'-phosphate <=> Xanthosine. Xanthosine 5'-phosphate + H2O <=> Xanthosine + Orthophosphate (R02719, EC 3.1.3.5). Catalysed by 5'/3'-nucleotidase: BAbS19_I08450.
* dGTP <=> dGMP. dGTP + H2O <=> dGMP + Diphosphate (R01855, EC 3.6.1.-). Catalysed by XTP/dITP diphosphohydrolase: BAbS19_I01660.
* dGTP <=> Deoxyguanosine. dGTP + H2O <=> Deoxyguanosine + Triphosphate (R01856, EC 3.1.5.1). Catalysed by dGTPase: BAbS19_I08350.
* Deoxyguanosine <=> dGMP. dGMP + H2O <=> Deoxyguanosine + Orthophosphate (R01968, EC 3.1.3.5, 3.1.3.89). Catalysed by 5'/3'-nucleotidase: BAbS19_I08450; 5'-nucleotidase: BAbS19_I06420.
* Dihydrofolate <=> Folate. Dihydrofolate + NAD+ <=> Folate + NADH + H+ (R02235, EC 1.5.1.3). Catalysed by dihydrofolate reductase: BAbS19_I13240.
* Folate <=> Tetrahydrofolate. Tetrahydrofolate + 2 NAD+ <=> Folate + 2 NADH + 2 H+ (R00937, EC 1.5.1.3). Catalysed by dihydrofolate reductase: BAbS19_I13240.
* Tetrahydrofolate <=> 10-Formyltetrahydrofolate. 10-Formyltetrahydrofolate + H2O <=> Formate + Tetrahydrofolate (R00944, EC 3.5.1.10). Catalysed by formyltetrahydrofolate deformylase: BAbS19_II03090.
* Folinic acid <=> 5,10-Methenyltetrahydrofolate. ATP + Folinic acid + H+ <=> ADP + Orthophosphate + 5,10-Methenyltetrahydrofolate (R02301, EC 6.3.3.2). Catalysed by 5-formyltetrahydrofolate cyclo-ligase: BAbS19_I16220.
* Tetrahydrofolate <=> 10-Formyltetrahydrofolate. L-Methionyl-tRNA + 10-Formyltetrahydrofolate <=> Tetrahydrofolate + N-Formylmethionyl-tRNA (R03940, EC 2.1.2.9). Catalysed by methionyl-tRNA formyltransferase: BAbS19_II09220.
* Tetrahydrofolate <=> 5,10-Methenyltetrahydrofolate. 5'-Phosphoribosylglycinamide + 5,10-Methenyltetrahydrofolate + H2O <=> 5'-Phosphoribosyl-N-formylglycinamide + Tetrahydrofolate (R04326, EC 2.1.2.2). Catalysed by phosphoribosylglycinamide formyltransferase 1: BAbS19_I06830.
* Folate <=> Tetrahydrofolate. Tetrahydrofolate + 2 NADP+ <=> Folate + 2 NADPH + 2 H+ (R00940, EC 1.5.1.3). Catalysed by dihydrofolate reductase: BAbS19_I13240.
* Dihydrofolate <=> Folate. Dihydrofolate + NADP+ <=> Folate + NADPH + H+ (R02236, EC 1.5.1.3). Catalysed by dihydrofolate reductase: BAbS19_I13240.
* L-Methionine <=> Methanethiol. O-Acetyl-L-homoserine + Methanethiol <=> L-Methionine + Acetate (R00651, EC 2.5.1.49). Catalysed by O-acetylhomoserine (thiol)-lyase: BAbS19_I07610.
